Cardiolipin Biosynthesis CL(i-13:0/i-20:0/i-15:0/a-25:0)[rac] (SMP0528488)

Organism: Mus musculus
Category: Metabolite Pathway / Metabolic

Summary
Cardiolipin (CL) is an important component of the inner mitochondrial membrane where it constitutes about 20% of the total lipid composition. It is essential for the optimal function of numerous enzymes that are involved in mitochondrial energy metabolism (Wikipedia). Cardiolipin biosynthesis occurs mainly in the mitochondria, but there also exists an alternative synthesis route for CDP-diacylglycerol that takes place in the endoplasmic reticulum. This second route may supplement this pathway. All membrane-localized enzymes are coloured dark green in the image. First, dihydroxyacetone phosphate (or glycerone phosphate) from glycolysis is used by the cytosolic enzyme glycerol-3-phosphate dehydrogenase [NAD(+)] to synthesize sn-glycerol 3-phosphate. Second, the mitochondrial outer membrane enzyme glycerol-3-phosphate acyltransferase esterifies an acyl-group to the sn-1 position of sn-glycerol 3-phosphate to form 1-acyl-sn-glycerol 3-phosphate (lysophosphatidic acid or LPA). Third, the enzyme 1-acyl-sn-glycerol-3-phosphate acyltransferase converts LPA into phosphatidic acid (PA or 1,2-diacyl-sn-glycerol 3-phosphate) by esterifying an acyl-group to the sn-2 position of the glycerol backbone. PA is then transferred to the inner mitochondrial membrane to continue cardiolipin synthesis. Fourth, magnesium-dependent phosphatidate cytidylyltransferase catalyzes the conversion of PA into CDP-diacylglycerol. Fifth, CDP-diacylglycerol--glycerol-3-phosphate 3-phosphatidyltransferase synthesizes phosphatidylglycerophosphate (PGP). Sixth, phosphatidylglycerophosphatase and protein-tyrosine phosphatase dephosphorylates PGP to form phosphatidylglycerol (PG). Last, cardiolipin synthase catalyzes the synthesis of cardiolipin by transferring a phosphatidyl group from a second CDP-diacylglycerol to PG. It requires a divalent metal cation cofactor.

Proteins
Glycerol-3-phosphate dehydrogenase [NAD(+)], cytoplasmic (Gpd1, P13707); Glycerol-3-phosphate dehydrogenase [NAD(+)], cytoplasmic (Gpd1, Q5DTS5); 1-Acyl-sn-glycerol-3-phosphate acyltransferase epsilon (Agpat5, Q9D1E8); 1-acyl-sn-glycerol-3-phosphate acyltransferase epsilon (Agpat5, Q8CGN6); Phosphatidate cytidylyltransferase 2 (Cds2, Q99L43); Phosphatidate cytidylyltransferase 2 (Cds2, Q6NSU1); CDP-diacylglycerol--glycerol-3-phosphate 3-phosphatidyltransferase, mitochondrial (Pgs1, Q8BHF7); CDP-diacylglycerol--glycerol-3-phosphate 3-phosphatidyltransferase, mitochondrial (Pgs1, Q8R4R7); Phosphatidylglycerophosphatase and protein-tyrosine phosphatase 1 (Ptpmt1, Q66GT5); Phosphatidylglycerophosphatase and protein-tyrosine phosphatase 1 (Ptpmt1, Q9D622); Glycerol-3-phosphate acyltransferase; Cardiolipin synthase

Genes in the diagram
Gpam, Crls1

Metabolites
CDP-DG(i-13:0/i-20:0); CDP-DG(i-15:0/a-25:0); Coenzyme A; Cytidine monophosphate; Cytidine triphosphate; Dihydroxyacetone phosphate; Glycerol 3-phosphate; Hydrogen Ion; Isoeicosanoyl-CoA; Isotridecanoyl-CoA; LysoPA(i-13:0/0:0); NAD; NADH; PA(i-13:0/i-20:0); PG(16:0/16:0); PGP(i-13:0/i-20:0); Phosphate; Pyrophosphate; Water

Reactions among these elements
1. Dihydroxyacetone phosphate + NADH => Glycerol 3-phosphate + NAD; catalysed by Glycerol-3-phosphate dehydrogenase [NAD(+)], cytoplasmic (Gpd1)
2. Isotridecanoyl-CoA + Glycerol 3-phosphate => Coenzyme A + LysoPA(i-13:0/0:0); catalysed by Glycerol-3-phosphate acyltransferase
3. LysoPA(i-13:0/0:0) + Isoeicosanoyl-CoA => PA(i-13:0/i-20:0) + Coenzyme A; catalysed by 1-Acyl-sn-glycerol-3-phosphate acyltransferase epsilon
4. Cytidine triphosphate + PA(i-13:0/i-20:0) => Pyrophosphate + CDP-DG(i-13:0/i-20:0); catalysed by Phosphatidate cytidylyltransferase 2
5. CDP-DG(i-13:0/i-20:0) + Glycerol 3-phosphate => PGP(i-13:0/i-20:0) + Cytidine monophosphate; catalysed by CDP-diacylglycerol--glycerol-3-phosphate 3-phosphatidyltransferase, mitochondrial

References
PMID 3027100, PMID 3755721, PMID 3015943, PMID 1721057, PMID 16682971, PMID 16141072